# Styrene degradation - Limnohabitans sp. YIMB22184
KEGG pathway liy00643
Organism: Limnohabitans sp. YIMB22184 (Prokaryotes > Bacteria > Betaproteobacteria > Limnohabitans)
Genes are placed on KEGG's reference pathway by orthology. The organism may not use every step.
Only part of this genome's gene assignments is listed here.
Class: Metabolism > Xenobiotics biodegradation and metabolism

Reactions
* Acrylonitrile => Acrylamide. Acrylamide <=> Acrylonitrile + H2O (R05379, EC 4.2.1.84). Catalysed by nitrile hydratase subunit alpha: nthA (ACHEXL_00095).
* Phenylacetonitrile => 2-Phenylacetamide. Phenylacetonitrile + H2O <=> 2-Phenylacetamide (R07854, EC 4.2.1.84). Catalysed by nitrile hydratase subunit alpha: nthA.
